One subsystem of 1768.39 (emmamglass/ProbioticsAndWomensHealth), a genome-scale metabolic model of Mycobacterium kansasii: 5 reactions and 41 genes.
The model file names no subsystems; reactions are grouped by the subsystem or pathway that their identifiers have in BiGG, VMH, KEGG or MetaCyc, so a group may be only a fragment of its pathway.
The model names genes by KEGG entries, such as coh:EAV92_18550. These are probably homologs, not this organism's own genes.

reaction | equation | compartment | EC | gene rule | PMID
rxn07573 | 3-Oxostearoyl-CoA + NADPH + H+ <=> 3-Hydroxystearoyl-CoA + NADP | cytosol | 1.1.1.- | coh:EAV92_18550 or mjr:EB229_15570 or sro:Sros_4155 or cthm:CFE_0983 or mkn:MKAN_15770 or halj:G9465_05570 or mkn:MKAN_16780 or dwd:DSCW_59060 or pko:PKOR_18575 or bja:bll1230 or mrm:A7982_08818 or mkn:MKAN_06120 or mno:Mnod_3437 or ast:Asulf_00050 or sma:SAVERM_7259 or mlv:CVS47_02463 or hyb:Q5W_19790 or mkn:MKAN_22635 or sus:Acid_2442 or amd:AMED_4941 or amyb:BKN51_08465 or aba:Acid345_0265 or rrz:CS378_14535 or mmi:MMAR_5288 or mit:OCO_07580 or dwd:DSCW_59070 or phb:HYN04_06020 or mkn:MKAN_10090 or rer:RER_51740 or cmi:CMM_1115 or mkr:MKOR_27400 or sacg:FDZ84_06455 or mkn:MKAN_09990 or rhod:AOT96_05900 or mkn:MKAN_12030 or pcz:PCL1606_04840 or mkn:MKAN_11255 or svc:STVA_26860 | -
rxn07725 | (6Z,9Z,12Z,15Z,18Z,21Z)-3-Hydroxytetracosahexa-6,9,12,15,18,21- enoyl-CoA <=> H2O + (2E,6Z,9Z,12Z,15Z,18Z,21Z)-Tetracosahepta-2,6,9,12,15,18,21-enoyl- CoA | cytosol | 4.2.1.- | mkn:MKAN_09625 | -
rxn07724 | (2E,6Z,9Z,12Z,15Z,18Z,21Z)-Tetracosahepta-2,6,9,12,15,18,21-enoyl- CoA + FADH2 => (6Z,9Z,12Z,15Z,18Z,21Z)-Tetracosahexaenoyl-CoA + FAD | cytosol | 1.3.3.6 | cdo:CDOO_09020 or mkn:MKAN_04600 | -
rxn07741 | (6Z,9Z,12Z,15Z,18Z)-3-Hydroxytetracosapenta-6,9,12,15,18-enoyl-CoA <=> H2O + (2E,6Z,9Z,12Z,15Z,18Z)-Tetracosahexa-2,6,9,12,15,18-enoyl-CoA | cytosol | 4.2.1.- | mkn:MKAN_09625 | -
rxn07740 | (2E,6Z,9Z,12Z,15Z,18Z)-Tetracosahexa-2,6,9,12,15,18-enoyl-CoA + FADH2 => (6Z,9Z,12Z,15Z,18Z)-Tetracosapentaenoyl-CoA + FAD | cytosol | 1.3.3.6 | cdo:CDOO_09020 or mkn:MKAN_04600 | -

Subsystem: Biosynthesis of unsaturated fatty acids